carve_gram_Btheta (inestm28/BioinformaticsDissertation2022): Methionine Metabolism
Organism: an organism or community that the file does not name
18 reactions and 19 genes.
The model file names no subsystems; reactions are grouped by the subsystem or pathway that their identifiers have in BiGG, VMH, KEGG or MetaCyc, so a group may be only a fragment of its pathway.

1. Homoserine O trans acetylase (HSERTA), EC 2.3.1.31
   Acetyl-CoA + L-Homoserine => O Acetyl L homoserine + CoA  (cytosol)
   Genes: WP_008763773.1 or WP_008764097.1
   Rhea 13701, 13702; KEGG R01776; MetaNetX MNXR100736

2. O acetylhomoserine  thiol  lyase (AHSERL), EC 2.5.1.49
   O Acetyl L homoserine + Methanethiol => Acetate + H+ + L-Methionine  (cytosol)
   Genes: WP_008761151.1
   Rhea 10048, 10049; KEGG R00651; MetaNetX MNXR95634

3. Methionine adenosyltransferase (METAT), EC 2.5.1.6
   ATP + H2O + L-Methionine => S-Adenosyl-L-methionine + Phosphate + Diphosphate  (cytosol)
   Genes: WP_008762826.1 or WP_008765594.1
   Rhea 21080, 21081; KEGG R00177; MetaNetX MNXR101407

4. Cytosine 5 methyltransferase (CYTOM), EC 2.1.1.37
   S-Adenosyl-L-methionine + Cytosine <=> 5-Methylcytosine + S-Adenosyl-L-homocysteine + H+  (cytosol)
   MetaNetX MNXR97062

5. S-adenosylhomocysteine nucleosidase (AHCYSNS), EC 3.2.2.9
   S-Adenosyl-L-homocysteine + H2O => Adenine + S-Ribosyl-L-homocysteine  (cytosol)
   Genes: WP_008764610.1
   Rhea 17805, 17806; KEGG R00194; MetaNetX MNXR95625

6. Adenosylhomocysteinase (AHCi), EC 3.3.1.1
   S-Adenosyl-L-homocysteine + H2O <=> Adenosine + L-Homocysteine  (cytosol)
   Genes: WP_055229256.1
   Rhea 21708, 21709; KEGG R00192; MetaNetX MNXR95492

7. Homocysteine S-methyltransferase (HCYSMT), EC 2.1.1.10
   S-Adenosyl-L-methionine + L-Homocysteine => S-Adenosyl-L-homocysteine + H+ + L-Methionine  (cytosol)
   Genes: WP_008763720.1
   Rhea 21820, 21821; KEGG R00650; MetaNetX MNXR100577

8. Methionine oxidation (spontaneous) (METOX1s)
   Hydrogen peroxide + L-Methionine => H2O + L-Methionine Sulfoxide  (cytosol)
   Genes: none (spontaneous)
   MetaNetX MNXR101479

9. L-methionine-S-oxide reductase (METSOXR1), EC 1.8.4.13, 1.8.4.14
   L-Methionine Sulfoxide + Reduced thioredoxin => H2O + L-Methionine + Oxidized thioredoxin  (cytosol)
   Genes: WP_008759608.1 or WP_008760534.1 or WP_008762320.1 or WP_008762996.1 or WP_008766216.1 or WP_011107997.1 or (WP_008759608.1 and WP_011107997.1) or (WP_008762996.1 and WP_011107997.1)
   KEGG R02025; MetaNetX MNXR101484

10. Methionine oxidation 2 (spontaneous) (METOX2s)
   Hydrogen peroxide + L-Methionine => H2O + L-methionine-R-sulfoxide  (cytosol)
   Genes: none (spontaneous)
   MetaNetX MNXR138590

11. L-methionine-R-sulfoxide reductase (METSOXR2), EC 1.8.4.14
   L-methionine-R-sulfoxide + Reduced thioredoxin => H2O + L-Methionine + Oxidized thioredoxin  (cytosol)
   Genes: WP_008759608.1 or WP_008760534.1 or WP_008762320.1 or WP_008762996.1 or WP_008766216.1 or WP_011107997.1 or (WP_008759608.1 and WP_011107997.1) or (WP_008762320.1 and WP_011107997.1) or (WP_008762996.1 and WP_011107997.1)
   KEGG R07608; MetaNetX MNXR138594

12. MS_1
   L-Homocysteine + 5 Methyltetrahydropteroyltri L glutamate C25H36N8O12 <=> Tetrahydropteroyltri L glutamate C24H34N8O12 + L-Methionine  (cytosol)
   Genes: WP_011107424.1

13. Methionine synthase (METS), EC 2.1.1.13
   5-Methyltetrahydrofolate + L-Homocysteine => H+ + L-Methionine + 5,6,7,8-Tetrahydrofolate  (cytosol)
   Genes: WP_008766133.1 or WP_011107153.1
   Rhea 11172, 11173; KEGG R00946; MetaNetX MNXR101481

14. O-succinylhomoserine lyase (H2S) (SHSL2r), EC 2.5.1.-, 2.5.1.48
   Hydrogen sulfide + O-Succinyl-L-homoserine <=> H+ + L-Homocysteine + Succinate  (cytosol)
   Genes: WP_008763773.1
   Rhea 27826, 27827; KEGG R01288; MetaNetX MNXR104382

15. O acetylhomoserine  thiol  lyase (AHSERL2), EC 2.5.1.49
   O Acetyl L homoserine + Hydrogen sulfide => Acetate + H+ + L-Homocysteine  (cytosol)
   Genes: WP_008761151.1 or WP_008763773.1
   Rhea 27822, 27823; KEGG R01287; MetaNetX MNXR95631

16. Homoserine O-succinyltransferase (HSST), EC 2.3.1.46
   L-Homoserine + Succinyl-CoA => CoA + O-Succinyl-L-homoserine  (cytosol)
   Genes: WP_008764097.1
   Rhea 22008, 22009; KEGG R01777; MetaNetX MNXR100741

17. O-succinylhomoserine lyase (L-cysteine) (SHSL1), EC 2.5.1.48
   L-Cysteine + O-Succinyl-L-homoserine => L-Cystathionine + H+ + Succinate  (cytosol)
   Genes: WP_008761151.1
   Rhea 20397, 20398; KEGG R03260; MetaNetX MNXR104380

18. Cystathionine b-lyase (CYSTL), EC 4.4.1.8
   L-Cystathionine + H2O => L-Homocysteine + Ammonium + Pyruvate  (cytosol)
   Genes: WP_008764891.1 or WP_011109125.1
   Rhea 13965, 13966; KEGG R01286; MetaNetX MNXR96469

Genes: WP_008764610.1, WP_055229256.1, WP_008761151.1, WP_008763773.1, WP_008764891.1, WP_011109125.1, WP_008763720.1, WP_008764097.1, WP_008762826.1, WP_008765594.1, WP_008766133.1, WP_011107153.1, WP_008759608.1, WP_008760534.1, WP_008762320.1, WP_008762996.1, WP_008766216.1, WP_011107997.1, WP_011107424.1